Terpenoid backbone biosynthesis in Helicobacter pylori NQ4110
Subsystem of AGORA2 Helicobacter pylori NQ4110, a genome-scale metabolic model of Helicobacter pylori NQ4110, version 2.01. It holds 14 reactions and 9 genes.
Reactions are grouped by the subsystem they have in other AGORA2 strains.

1. 1-deoxy-D-xylulose 5-phosphate synthase (DXPS), EC 4.1.3.37
   Glyceraldehyde 3-phosphate + H+ + Pyruvate => CO2 + 1-deoxy-D-xylulose 5-phosphate  (cytoplasm)
   Genes: 992031.3.543.peg
   MetaNetX MNXR55306

2. 1-deoxy-D-xylulose reductoisomerase, reversible (DXPRIr), EC 1.1.1.267
   1-deoxy-D-xylulose 5-phosphate + H+ + NADPH <=> 2-C-methyl-D-erythritol 4-phosphate + NADP+  (cytoplasm)
   Genes: AYS32_RS01950 or WP_000260762.1
   MetaNetX MNXR1818

3. 2-C-methyl-D-erythritol 4-phosphate cytidylyltransferase (MEPCT), EC 2.7.7.60
   2-C-methyl-D-erythritol 4-phosphate + CTP + H+ => 4-(cytidine 5-diphospho)-2-C-methyl-D-erythritol + Diphosphate  (cytoplasm)
   Genes: AYS32_RS02960
   MetaNetX MNXR69431

4. 4-(cytidine 5-diphospho)-2-C-methyl-D-erythritol kinase (CDPMEK), EC 2.7.1.148
   4-(cytidine 5-diphospho)-2-C-methyl-D-erythritol + ATP => 2-phospho-4-(cytidine 5-diphospho)-2-C-methyl-D-erythritol + ADP + H+  (cytoplasm)
   Genes: AYS32_RS00025
   MetaNetX MNXR1102

5. 2-C-methyl-D-erythritol 2,4-cyclodiphosphate synthase (MECDPS), EC 4.6.1.12
   2-phospho-4-(cytidine 5-diphospho)-2-C-methyl-D-erythritol => 2-C-methyl-D-erythritol 2,4-cyclodiphosphate + CMP  (cytoplasm)
   Genes: AYS32_RS02960
   MetaNetX MNXR3474

6. 2C-methyl-D-erythritol 2,4 cyclodiphosphate dehydratase (MECDPDH2), EC 1.17.7.1
   2-C-methyl-D-erythritol 2,4-cyclodiphosphate + NADH => 1-hydroxy-2-methyl-2-(E)-butenyl 4-diphosphate + H2O + NAD+  (cytoplasm)
   Genes: AYS32_RS03680
   MetaNetX MNXR55700

7. 1-hydroxy-2-methyl-2-(E)-butenyl 4-diphosphate reductase (dmpp) (DMPPS), EC 1.17.1.2
   1-hydroxy-2-methyl-2-(E)-butenyl 4-diphosphate + H+ + NADH => Dimethylallyl diphosphate + H2O + NAD+  (cytoplasm)
   Genes: WP_000403562.1 or AYS32_RS07145
   MetaNetX MNXR68731

8. 4-hydroxy-3-methylbut-2-enyl diphosphate reductase (NADP), reversible (DMPPS2r), EC 1.17.1.2
   1-hydroxy-2-methyl-2-(E)-butenyl 4-diphosphate + H+ + NADPH <=> Dimethylallyl diphosphate + H2O + NADP+  (cytoplasm)
   Genes: WP_000403562.1 or AYS32_RS07145
   MetaNetX MNXR71767

9. dimethylallyl-diphosphate:leachianone-G 2-dimethylallyltransferase (LCNGDMAT)
   Dimethylallyl diphosphate + Leachianone G <=> Diphosphate + Sophoraflavanone G  (cytoplasm)
   Genes: AYS32_RS05565

10. 1-hydroxy-2-methyl-2-(E)-butenyl 4-diphosphate reductase (ipdp) (IPDPS), EC 1.17.1.2
   1-hydroxy-2-methyl-2-(E)-butenyl 4-diphosphate + H+ + NADH => H2O + Isopentenyl diphosphate + NAD+  (cytoplasm)
   Genes: AYS32_RS07145 or WP_000403562.1
   MetaNetX MNXR55660

11. all-trans-Heptaprenyltransferase (HETT), EC 2.5.1.90
   all-trans-Heptaprenyl diphosphate + Isopentenyl diphosphate => all-trans-Octaprenyl diphosphate + Diphosphate  (cytoplasm)
   MetaNetX MNXR74518

12. trans-hexaprenyltranstransferase (HEXTT), EC 2.5.1.30
   all-trans-Hexaprenyl diphosphate + Isopentenyl diphosphate => all-trans-Heptaprenyl diphosphate + Diphosphate  (cytoplasm)
   MetaNetX MNXR69238

13. Hexaprenyl-pyrophosphate-synthase (IPFPHS), EC 2.5.1.83
   Farnesyl diphosphate + 3 Isopentenyl diphosphate => all-trans-Hexaprenyl diphosphate + 3 Diphosphate  (cytoplasm)
   MetaNetX MNXR57406

14. isopentenyl-diphosphateNAD(P)+ oxidoreductase (IPDPS2), EC 1.17.1.2
   1-hydroxy-2-methyl-2-(E)-butenyl 4-diphosphate + H+ + NADPH => H2O + Isopentenyl diphosphate + NADP+  (cytoplasm)
   Genes: AYS32_RS07145 or WP_000403562.1
   MetaNetX MNXR57060